SRR9220085.asm1 (Gibbons-Lab/2021_microbiome_course_data): Pentose and glucuronate interconversions
Organism: an organism or community that the file does not name
6 reactions and 3 genes.
The model file names no subsystems; reactions are grouped by the subsystem or pathway that their identifiers have in BiGG, VMH, KEGG or MetaCyc, so a group may be only a fragment of its pathway.

reaction | equation | compartment | EC | gene rule | PMID
ABFA: Alpha-N-arabinofuranosidase | Alpha-L-Arabinan (3 subunits) + 2 H2O => 3 L-Arabinose | extracellular space | - | k141_11_3 | -
ABTpp2: D-arabinitol transport in via proton symporter | D-Arabitol [extracellular space] + H+ [extracellular space] => D-Arabitol [cytosol] + H+ [cytosol] | several | - | k141_23_127 | -
ABTDG: D-arabitol dehydrogenase | D-Arabitol + NAD+ <=> H+ + NADH + D-Xylulose | cytosol | 1.1.1.11 | - | -
ARABR: Arabinose reductase | L-Arabinose + H+ + NADPH => L Arabinitol + NADP+ | cytosol | 1.1.1.2, 1.1.1.21 | k141_22_46 | -
Rbtt2: Ribitol transport in via proton symporter | H+ [extracellular space] + Ribitol [extracellular space] => H+ [cytosol] + Ribitol [cytosol] | several | - | k141_23_127 | -
RBTDG: Ribitol dehydrogenase | NAD+ + Ribitol <=> H+ + NADH + D-Ribulose | cytosol | 1.1.1.56 | - | -

Genes: k141_11_3, k141_23_127, k141_22_46